One subsystem of fisetin_model (AndrasHartmann/OptPipe), a genome-scale metabolic model of an organism or community that the file does not name: 5 reactions and 5 genes.

- NAD+ + 3-Phospho-D-glycerate => H+ + NADH + 3-Phosphohydroxypyruvate in the cytoplasm. serA, encoded by serA.
- L-Glutamate + 3-Phosphohydroxypyruvate => 2-Oxoglutarate + O-Phospho-L-serine in the cytoplasm. serC, encoded by serC.
- H2O + O-Phospho-L-serine => 3 H+ + Phosphate + L-Serine in the cytoplasm. serB, encoded by serB.
- L-Serine <=> Pyruvate + Ammonia in the cytoplasm. sdaA, encoded by sdaA. Closed in the default model.
- L-Serine + 5,6,7,8-Tetrahydrofolate <=> H2O + Glycine + 5,10-Methylenetetrahydrofolate in the cytoplasm. glyA, encoded by glyA.

Subsystem: Glycine and Serine Metabolism